One subsystem of Lactobacillus plantarum strain LZ227 (Tjmoutinho/Lactobacillus), a genome-scale metabolic model of Lactiplantibacillus plantarum: 6 reactions and 5 genes.
The model file names no subsystems; reactions are grouped by the subsystem or pathway that their identifiers have in BiGG, VMH, KEGG or MetaCyc, so a group may be only a fragment of its pathway.

1. chenodeoxycholoyltaurine amidohydrolase, EC 3.5.1.24, 3.5.1.74
   H2O + Taurochenodeoxycholate <-> Taurine + Chenodiol  (cytosol)
   Genes: 1590_._266_._peg_._786

2. Taurocholate amidohydrolase, EC 3.5.1.24
   H2O + Taurocholate <-> Taurine + Cholate  (cytosol)
   Genes: 1590_._266_._peg_._786

3. Glycocholate amidohydrolase, EC 3.5.1.24
   H2O + Glycocholate <-> Glycine + Cholate  (cytosol)
   Genes: 1590_._266_._peg_._786

4. Glycochenodeoxycholate amidohydrolase, EC 3.5.1.24
   H2O + Glycochenodeoxycholate <-> Glycine + Chenodiol  (cytosol)
   Genes: 1590_._266_._peg_._786

5. 3alpha,7alpha,12alpha-trihydroxy-5beta-cholanoyl-CoA:propanoyl-CoA C-acyltransferase, EC 2.3.1.176
   Propionyl-CoA + Choloyl-CoA <-> CoA + 3alpha,7alpha,12alpha-Trihydroxy-5beta-24-oxocholestanoyl-CoA  (cytosol)
   Genes: 1590_._266_._peg_._2086 or 1590_._266_._peg_._3081 or 1590_._266_._peg_._46 or 1590_._266_._peg_._836

6. Propanoyl-CoA:acetyl-CoA C-acyltransferase, EC 2.3.1.176
   Propionyl-CoA + Chenodeoxycholoyl-CoA <-> CoA + 3alpha,7alpha-Dihydroxy-5beta-24-oxocholestanoyl-CoA  (cytosol)
   Genes: 1590_._266_._peg_._2086 or 1590_._266_._peg_._3081 or 1590_._266_._peg_._46 or 1590_._266_._peg_._836

Subsystem: Primary bile acid biosynthesis